Isoquinoline alkaloid biosynthesis in Pseudomonas stutzeri (strain A1501)
Subsystem of Path2Models BMID000000141999, a genome-scale metabolic model of Pseudomonas stutzeri (strain A1501). It holds 4 reactions and 8 genes.
The model assigns no subsystems; reactions are grouped by the KEGG pathway of their KEGG reaction, so a group may be only a fragment of its pathway. Arrows are two-way because the pipeline did not curate directions.

1. 4-(2-Aminoethyl)-1,2-benzenediol:oxygen oxidoreductase(deaminating)(flavin-containing) (MNXR222_i), EC 1.4.3.21, 1.4.3.4, 1.4.3.6, 1.4.9.2
   H2O + dopamine + dioxygen <=> 3,4-dihydroxyphenylacetaldehyde + NH4(+) + hydrogen peroxide  (intracellular)
   Genes: PST_1610 or MetaCyc_GJER_1960_MONOMER or MetaCyc_GJER_2511_MONOMER
   KEGG R04300

2. L-Tyrosine:oxygen oxidoreductase (deaminating) (MNXR14134_i), EC 1.4.3.2
   H(+) + H2O + dioxygen + L-tyrosine zwitterion <=> H(+) + NH4(+) + 3-(4-hydroxyphenyl)pyruvate + hydrogen peroxide  (intracellular)
   Genes: PST_1047 or PST_2340 or PST_2998 or PST_3564
   KEGG R00729

3. L-tyrosine:2-oxoglutarate aminotransferase (MNXR32524_i), EC 2.6.1.1, 2.6.1.5, 2.6.1.57, 2.6.1.9
   2-oxoglutarate + L-tyrosine zwitterion <=> 3-(4-hydroxyphenyl)pyruvate + L-glutamate  (intracellular)
   Genes: PST_1047 or PST_2340 or PST_2998 or PST_3564
   KEGG R00734

4. L-tyrosine carboxy-lyase (tyramine-forming) (MNXR5171_i), EC 4.1.1.25, 4.1.1.28
   H(+) + L-tyrosine zwitterion <=> CO(2) + tyramine  (intracellular)
   Genes: MetaCyc_GJER_3693_MONOMER
   KEGG R00736